1-Acyl-sn-glycero-3-phosphoglycerol (N-C14:0) metabolism (SMP0696849)

Organism: Helicobacter cinaedi CCUG 18818 = ATCC BAA-847
Category: Metabolite Pathway / Metabolic
Propagated by homology from SMP0653495

Summary:
The metabolism of 1-Acyl-sn-glycero-3-phosphoethanolamine compounds represents a tightly coordinated sequence of biosynthetic and degradative processes that connect lipid metabolism with central carbon pathways such as glycolysis. The pathway typically begins with the formation of glycerol 3-phosphate, generated through the NADPH-dependent reduction of dihydroxyacetone phosphate (DHAP) by glycerol-3-phosphate dehydrogenase, linking the lipid pathway to glycolytic intermediates. This glycerol 3-phosphate then serves as a foundational scaffold for phospholipid biosynthesis. In the first acylation step, glycerol-3-phosphate acyltransferase transfers an acyl group from a corresponding acyl-CoA (such as lauroyl-, myristoyl-, or palmitoyl-CoA) to the sn-1 position, producing a lysophosphatidic acid (LysoPA) species. A second acyl chain, typically unsaturated, is added at the sn-2 position by 1-acylglycerol-3-phosphate O-acyltransferase, forming a fully acylated phosphatidic acid (PA). This PA is then activated by CDP-diglyceride synthetase using cytidine triphosphate (CTP) to yield CDP-diacylglycerol (CDP-DG), a key intermediate in the biosynthesis of phospholipids. Through the action of phosphatidylserine synthase, L-serine is incorporated to form phosphatidylserine (PS), which is subsequently decarboxylated by phosphatidylserine decarboxylase to produce phosphatidylethanolamine (PE). This PE can then undergo N-acylation of its ethanolamine headgroup, catalyzed by phospholipase A1, which transfers an additional acyl group (often saturated) from an acyl-CoA to form 1-Acyl-sn-glycero-3-phosphoethanolamine (N-acyl-PE). At this point, the N-acyl-PE molecule may function as a membrane-associated signaling or structural lipid. However, it can also be routed back into central metabolism. Glycerophosphoryl diester phosphodiesterase hydrolyzes the compound to yield 1-acyl-sn-glycerol 3-phosphate, ethanolamine, and a proton. The liberated ethanolamine is further catabolized by ethanolamine ammonia-lyase, which converts it into acetaldehyde and ammonia. Acetaldehyde is then oxidized by acetaldehyde dehydrogenase in the presence of NAD⁺ and Coenzyme A to form acetyl-CoA, a core metabolic intermediate that feeds directly into the TCA cycle or glycolysis via the acetyl-CoA.